A KEGG organism pathway
Organism: Leptospira interrogans serovar Lai IPAV (Prokaryotes > Bacteria > Spirochaetota > Leptospira)
Genes are placed on KEGG's reference pathway by orthology. The organism may not use every step.

[Reaction sequence 1]
Step 1: Pyruvate => (S)-2-Acetolactate. (S)-2-Acetolactate + CO2 <=> 2 Pyruvate (R00226, EC 2.2.1.6). Catalysed by acetolactate synthase I/II/III large subunit: ilvB (LIF_A0708), ilvB (LIF_A2102); acetolactate synthase I/III small subunit: ilvH (LIF_A2101).
Step 2: (S)-2-Acetolactate <=> 3-Hydroxy-3-methyl-2-oxobutanoic acid (R05071, EC 1.1.1.86). Catalysed by ketol-acid reductoisomerase: ilvC (LIF_A3384).
Step 3: 3-Hydroxy-3-methyl-2-oxobutanoic acid => (R)-2,3-Dihydroxy-3-methylbutanoate. (R)-2,3-Dihydroxy-3-methylbutanoate + NADP+ <=> 3-Hydroxy-3-methyl-2-oxobutanoic acid + NADPH + H+ (R04440, EC 1.1.1.86). Catalysed by ketol-acid reductoisomerase: ilvC.
Alternative to steps 2-3: (S)-2-Acetolactate => (R)-2,3-Dihydroxy-3-methylbutanoate. (R)-2,3-Dihydroxy-3-methylbutanoate + NADP+ <=> (S)-2-Acetolactate + NADPH + H+ (R04439, EC 1.1.1.86). Catalysed by ketol-acid reductoisomerase: ilvC.
Step 4: (R)-2,3-Dihydroxy-3-methylbutanoate => 3-Methyl-2-oxobutanoic acid. (R)-2,3-Dihydroxy-3-methylbutanoate <=> 3-Methyl-2-oxobutanoic acid + H2O (R04441, EC 4.2.1.9). Catalysed by dihydroxy-acid dehydratase: ilvD (LIF_A2407).
Step 5: 3-Methyl-2-oxobutanoic acid <=> L-Valine. L-Valine + 2-Oxoglutarate <=> 3-Methyl-2-oxobutanoic acid + L-Glutamate (R01214, EC 2.6.1.42). Catalysed by branched-chain amino acid aminotransferase: ilvE (LIF_A3481).
Step 6: New starting compound: 2-Oxobutanoate => (S)-2-Aceto-2-hydroxybutanoate. Pyruvate + 2-Oxobutanoate <=> (S)-2-Aceto-2-hydroxybutanoate + CO2 (R08648, EC 2.2.1.6). Catalysed by acetolactate synthase I/II/III large subunit: ilvB; acetolactate synthase I/III small subunit: ilvH.
Step 7: (S)-2-Aceto-2-hydroxybutanoate <=> (R)-3-Hydroxy-3-methyl-2-oxopentanoate (R05069, EC 1.1.1.86). Catalysed by ketol-acid reductoisomerase: ilvC.
Step 8: (R)-3-Hydroxy-3-methyl-2-oxopentanoate => (R)-2,3-Dihydroxy-3-methylpentanoate. (R)-2,3-Dihydroxy-3-methylpentanoate + NADP+ <=> (R)-3-Hydroxy-3-methyl-2-oxopentanoate + NADPH + H+ (R05068, EC 1.1.1.86). Catalysed by ketol-acid reductoisomerase: ilvC.
Step 9: (R)-2,3-Dihydroxy-3-methylpentanoate => (S)-3-Methyl-2-oxopentanoic acid. (R)-2,3-Dihydroxy-3-methylpentanoate <=> (S)-3-Methyl-2-oxopentanoic acid + H2O (R05070, EC 4.2.1.9). Catalysed by dihydroxy-acid dehydratase: ilvD.
Step 10: (S)-3-Methyl-2-oxopentanoic acid <=> L-Isoleucine. L-Isoleucine + 2-Oxoglutarate <=> (S)-3-Methyl-2-oxopentanoic acid + L-Glutamate (R02199, EC 2.6.1.42). Catalysed by branched-chain amino acid aminotransferase: ilvE.

[Reaction sequence 2]
Step 1: L-Aspartate => 4-Phospho-L-aspartate. ATP + L-Aspartate <=> ADP + 4-Phospho-L-aspartate (R00480, EC 2.7.2.4). Catalysed by aspartate kinase: lysC (LIF_A0562).
Step 2: 4-Phospho-L-aspartate => L-Aspartate 4-semialdehyde. L-Aspartate 4-semialdehyde + Orthophosphate + NADP+ <=> 4-Phospho-L-aspartate + NADPH + H+ (R02291, EC 1.2.1.11). Catalysed by aspartate-semialdehyde dehydrogenase: asd (LIF_B283).
Step 3: L-Aspartate 4-semialdehyde => (2S,4S)-4-Hydroxy-2,3,4,5-tetrahydrodipicolinate. L-Aspartate 4-semialdehyde + Pyruvate <=> (2S,4S)-4-Hydroxy-2,3,4,5-tetrahydrodipicolinate + H2O (R10147, EC 4.3.3.7). Catalysed by 4-hydroxy-tetrahydrodipicolinate synthase: dapA (LIF_A2653).
Step 4: (2S,4S)-4-Hydroxy-2,3,4,5-tetrahydrodipicolinate => 2,3,4,5-Tetrahydrodipicolinate. 2,3,4,5-Tetrahydrodipicolinate + NAD+ + H2O <=> (2S,4S)-4-Hydroxy-2,3,4,5-tetrahydrodipicolinate + NADH + H+ (R04198, EC 1.17.1.8). Catalysed by 4-hydroxy-tetrahydrodipicolinate reductase: dapB (LIF_A2652). Alternatively: 2,3,4,5-Tetrahydrodipicolinate + NADP+ + H2O <=> (2S,4S)-4-Hydroxy-2,3,4,5-tetrahydrodipicolinate + NADPH + H+ (R04199, EC 1.17.1.8). Catalysed by 4-hydroxy-tetrahydrodipicolinate reductase: dapB.
Step 5: 2,3,4,5-Tetrahydrodipicolinate => LL-2,6-Diaminoheptanedioate. LL-2,6-Diaminoheptanedioate + 2-Oxoglutarate <=> 2,3,4,5-Tetrahydrodipicolinate + L-Glutamate + H2O (R07613, EC 2.6.1.83). Catalysed by LL-diaminopimelate aminotransferase: LIF_A0633.
Step 6: LL-2,6-Diaminoheptanedioate <=> meso-2,6-Diaminoheptanedioate (R02735, EC 5.1.1.7). Catalysed by diaminopimelate epimerase: dapF (LIF_A0073).
Step 7: meso-2,6-Diaminoheptanedioate => L-Lysine. meso-2,6-Diaminoheptanedioate <=> L-Lysine + CO2 (R00451, EC 4.1.1.20). Catalysed by diaminopimelate decarboxylase: lysA (LIF_A0847).

[Reaction sequence 3]
Step 1: Chorismate => Anthranilate. Chorismate + Ammonia <=> Anthranilate + Pyruvate + H2O (R00985, EC 4.1.3.27). Catalysed by anthranilate synthase component I: trpE (LIF_A2917); anthranilate synthase component II: pabA (LIF_A2918). Alternatively: Chorismate + L-Glutamine <=> Anthranilate + Pyruvate + L-Glutamate (R00986, EC 4.1.3.27). Catalysed by anthranilate synthase component I: trpE; anthranilate synthase component II: pabA.
Step 2: Anthranilate => N-(5-Phospho-D-ribosyl)anthranilate. N-(5-Phospho-D-ribosyl)anthranilate + Diphosphate <=> Anthranilate + 5-Phospho-alpha-D-ribose 1-diphosphate (R01073, EC 2.4.2.18). Catalysed by anthranilate phosphoribosyltransferase: trpD (LIF_A0927).
Step 3: N-(5-Phospho-D-ribosyl)anthranilate <=> 1-(2-Carboxyphenylamino)-1-deoxy-D-ribulose 5-phosphate (R03509, EC 5.3.1.24). Catalysed by phosphoribosylanthranilate isomerase: trpF (LIF_A1746).
Step 4: 1-(2-Carboxyphenylamino)-1-deoxy-D-ribulose 5-phosphate => Indoleglycerol phosphate. 1-(2-Carboxyphenylamino)-1-deoxy-D-ribulose 5-phosphate <=> Indoleglycerol phosphate + CO2 + H2O (R03508, EC 4.1.1.48). Catalysed by indole-3-glycerol phosphate synthase: trpC (LIF_A0688).
Step 5: Indoleglycerol phosphate => L-Tryptophan. L-Serine + Indoleglycerol phosphate <=> L-Tryptophan + D-Glyceraldehyde 3-phosphate + H2O (R02722, EC 4.2.1.20). Catalysed by tryptophan synthase alpha chain: trpA (LIF_A2636); tryptophan synthase beta chain: trpB (LIF_A2637).

[Reaction sequence 4]
Step 1: Glycerone phosphate <=> D-Glyceraldehyde 3-phosphate. D-Glyceraldehyde 3-phosphate <=> Glycerone phosphate (R01015, EC 5.3.1.1). Catalysed by triosephosphate isomerase (TIM): tpiA (LIF_A1377).
Step 2: D-Glyceraldehyde 3-phosphate <=> 3-Phospho-D-glyceroyl phosphate. D-Glyceraldehyde 3-phosphate + Orthophosphate + NAD+ <=> 3-Phospho-D-glyceroyl phosphate + NADH + H+ (R01061, EC 1.2.1.12). Catalysed by glyceraldehyde 3-phosphate dehydrogenase (phosphorylating): gapA (LIF_A1383).
Step 3: 3-Phospho-D-glyceroyl phosphate <=> 3-Phospho-D-glycerate. ATP + 3-Phospho-D-glycerate <=> ADP + 3-Phospho-D-glyceroyl phosphate (R01512, EC 2.7.2.3). Catalysed by phosphoglycerate kinase: pgk (LIF_A1382).
Step 4: 3-Phospho-D-glycerate <=> 2-Phospho-D-glycerate. 2-Phospho-D-glycerate <=> 3-Phospho-D-glycerate (R01518, EC 5.4.2.11, 5.4.2.12). Catalysed by 2,3-bisphosphoglycerate-independent phosphoglycerate mutase: gpmI (LIF_A0377); 2,3-bisphosphoglycerate-dependent phosphoglycerate mutase: gpmB (LIF_B121).
Step 5: 2-Phospho-D-glycerate <=> Phosphoenolpyruvate. 2-Phospho-D-glycerate <=> Phosphoenolpyruvate + H2O (R00658, EC 4.2.1.11). Catalysed by enolase 1/2/3: eno (LIF_A1572).
Step 6: Phosphoenolpyruvate => Pyruvate. ATP + Pyruvate <=> ADP + Phosphoenolpyruvate (R00200, EC 2.7.1.40). Catalysed by pyruvate kinase: pykF (LIF_A2377), pykF (LIF_B281).

[Reaction sequence 5]
Step 1: L-Aspartate => 4-Phospho-L-aspartate. Reaction R00480 (lysC), as in step 1 of reaction sequence 2.
Step 2: 4-Phospho-L-aspartate => L-Aspartate 4-semialdehyde. Reaction R02291 (asd), as in step 2 of reaction sequence 2.
Step 3: L-Aspartate 4-semialdehyde => L-Homoserine. L-Homoserine + NAD+ <=> L-Aspartate 4-semialdehyde + NADH + H+ (R01773, EC 1.1.1.3). Catalysed by homoserine dehydrogenase: thrA (LIF_A2926). Alternatively: L-Homoserine + NADP+ <=> L-Aspartate 4-semialdehyde + NADPH + H+ (R01775, EC 1.1.1.3). Catalysed by homoserine dehydrogenase: thrA.
Step 4: L-Homoserine => O-Phospho-L-homoserine. ATP + L-Homoserine <=> ADP + O-Phospho-L-homoserine (R01771, EC 2.7.1.39). Catalysed by homoserine kinase: thrB (LIF_A1734).
Step 5: O-Phospho-L-homoserine => L-Threonine. O-Phospho-L-homoserine + H2O <=> L-Threonine + Orthophosphate (R01466, EC 4.2.3.1). Catalysed by threonine synthase: thrC (LIF_A3005).

[Reaction sequence 6]
Step 1: L-Glutamate => N-Acetyl-L-glutamate. Acetyl-CoA + L-Glutamate <=> CoA + N-Acetyl-L-glutamate (R00259, EC 2.3.1.1). Catalysed by glutamate N-acetyltransferase / amino-acid N-acetyltransferase: argJ (LIF_A3269).
Step 2: N-Acetyl-L-glutamate => N-Acetyl-L-glutamate 5-phosphate. ATP + N-Acetyl-L-glutamate <=> ADP + N-Acetyl-L-glutamate 5-phosphate (R02649, EC 2.7.2.8). Catalysed by acetylglutamate kinase: LIF_A2203, argB (LIF_B092).
Step 3: N-Acetyl-L-glutamate 5-phosphate => N-Acetyl-L-glutamate 5-semialdehyde. N-Acetyl-L-glutamate 5-semialdehyde + Orthophosphate + NADP+ <=> N-Acetyl-L-glutamate 5-phosphate + NADPH + H+ (R03443, EC 1.2.1.38). Catalysed by N-acetyl-gamma-glutamyl-phosphate reductase: argC (LIF_A1775).
Step 4: N-Acetyl-L-glutamate 5-semialdehyde => N-Acetylornithine. N-Acetylornithine + 2-Oxoglutarate <=> N-Acetyl-L-glutamate 5-semialdehyde + L-Glutamate (R02283, EC 2.6.1.11). Catalysed by acetylornithine/N-succinyldiaminopimelate aminotransferase: argD (LIF_A1751).
Step 5: N-Acetylornithine => L-Ornithine. N-Acetylornithine + L-Glutamate <=> L-Ornithine + N-Acetyl-L-glutamate (R02282, EC 2.3.1.35). Catalysed by glutamate N-acetyltransferase / amino-acid N-acetyltransferase: argJ.

[Reaction sequence 7]
Step 1: D-Fructose 6-phosphate + D-Glyceraldehyde 3-phosphate <=> D-Erythrose 4-phosphate + D-Xylulose 5-phosphate (R01067, EC 2.2.1.1). Catalysed by transketolase: LIF_A1272, LIF_A1273, LIF_A2155, LIF_A2591.
Step 2: D-Erythrose 4-phosphate + D-Fructose 6-phosphate <=> Sedoheptulose 7-phosphate + D-Glyceraldehyde 3-phosphate. Sedoheptulose 7-phosphate + D-Glyceraldehyde 3-phosphate <=> D-Erythrose 4-phosphate + D-Fructose 6-phosphate (R08575, EC 2.2.1.2). Catalysed by transaldolase: mipB (LIF_A1865).
Step 3: Sedoheptulose 7-phosphate + D-Glyceraldehyde 3-phosphate <=> D-Ribose 5-phosphate + D-Xylulose 5-phosphate (R01641, EC 2.2.1.1). Catalysed by transketolase: LIF_A1272, LIF_A1273, LIF_A2155, LIF_A2591.
Step 4: D-Xylulose 5-phosphate <=> D-Ribulose 5-phosphate. D-Ribulose 5-phosphate <=> D-Xylulose 5-phosphate (R01529, EC 5.1.3.1). Catalysed by ribulose-phosphate 3-epimerase: rpe (LIF_A1957).
Step 5: D-Ribulose 5-phosphate <=> D-Ribose 5-phosphate. D-Ribose 5-phosphate <=> D-Ribulose 5-phosphate (R01056, EC 5.3.1.6). Catalysed by ribose 5-phosphate isomerase B: rpiB (LIF_A0311).

[Reaction sequence 8]
Step 1: Pyruvate => (R)-2-Methylmalate. Acetyl-CoA + Pyruvate + H2O <=> (R)-2-Methylmalate + CoA (R07399, EC 2.3.3.21). Catalysed by (R)-citramalate synthase: leuA (LIF_A1919).
Step 2: (R)-2-Methylmalate => 2-Methylmaleate. (R)-2-Methylmalate <=> 2-Methylmaleate + H2O (R03896, EC 4.2.1.35). Catalysed by 3-isopropylmalate/(R)-2-methylmalate dehydratase large subunit: leuC (LIF_A1698); 3-isopropylmalate/(R)-2-methylmalate dehydratase small subunit: leuD (LIF_A1699).
Step 3: 2-Methylmaleate => D-erythro-3-Methylmalate. 2-Methylmaleate + H2O <=> D-erythro-3-Methylmalate (R03898, EC 4.2.1.35). Catalysed by 3-isopropylmalate/(R)-2-methylmalate dehydratase large subunit: leuC; 3-isopropylmalate/(R)-2-methylmalate dehydratase small subunit: leuD.
Step 4: D-erythro-3-Methylmalate => 2-Oxobutanoate. 2-Oxobutanoate + CO2 + NADH + H+ <=> D-erythro-3-Methylmalate + NAD+ (R00994, EC 1.1.1.85). Catalysed by 3-isopropylmalate dehydrogenase: leuB (LIF_A1750).

[Reaction sequence 9]
Step 1: 3-Phospho-D-glycerate <=> 3-Phosphonooxypyruvate. 3-Phospho-D-glycerate + NAD+ <=> 3-Phosphonooxypyruvate + NADH + H+ (R01513, EC 1.1.1.95). Catalysed by D-3-phosphoglycerate dehydrogenase / 2-oxoglutarate reductase: serA (LIF_A1315), serA (LIF_A1534).
Step 2: 3-Phosphonooxypyruvate <=> O-Phospho-L-serine. O-Phospho-L-serine + 2-Oxoglutarate <=> 3-Phosphonooxypyruvate + L-Glutamate (R04173, EC 2.6.1.52). Catalysed by phosphoserine aminotransferase: serC (LIF_A0309).
Step 3: O-Phospho-L-serine => L-Serine. O-Phospho-L-serine + H2O <=> L-Serine + Orthophosphate (R00582, EC 3.1.3.3). Catalysed by phosphoserine phosphatase: serB (LIF_A1744).

[Reaction sequence 10]
Step 1: Oxaloacetate + Acetyl-CoA => Citrate. Citrate + CoA <=> Acetyl-CoA + H2O + Oxaloacetate (R00351, EC 2.3.3.1). Catalysed by citrate synthase: gltA (LIF_A0546), gltA (LIF_A0645).
Step 2: Citrate => Isocitrate. Citrate <=> cis-Aconitate + H2O (R01325, EC 4.2.1.3). Catalysed by aconitate hydratase A / 2-methylisocitrate dehydratase: acnA (LIF_B261). Then: Isocitrate <=> cis-Aconitate + H2O (R01900, EC 4.2.1.3). Catalysed by aconitate hydratase A / 2-methylisocitrate dehydratase: acnA. Alternatively: Citrate <=> Isocitrate (R01324, EC 4.2.1.3). Catalysed by aconitate hydratase A / 2-methylisocitrate dehydratase: acnA.
Step 3: Isocitrate => 2-Oxoglutarate. Isocitrate + NADP+ <=> Oxalosuccinate + NADPH + H+ (R01899, EC 1.1.1.42). Catalysed by isocitrate dehydrogenase: icd (LIF_A3240), leuB (LIF_A3324). Then: Oxalosuccinate <=> 2-Oxoglutarate + CO2 (R00268, EC 1.1.1.42). Catalysed by isocitrate dehydrogenase: icd, leuB. Alternatively: Isocitrate + NADP+ <=> 2-Oxoglutarate + CO2 + NADPH + H+ (R00267, EC 1.1.1.42). Catalysed by isocitrate dehydrogenase: icd, leuB.

[Reaction sequence 11]
Step 1: L-Glutamate => L-Glutamyl 5-phosphate. ATP + L-Glutamate <=> ADP + L-Glutamyl 5-phosphate (R00239, EC 2.7.2.11). Catalysed by glutamate 5-kinase: proB (LIF_A0699).
Step 2: L-Glutamyl 5-phosphate => L-Glutamate 5-semialdehyde. L-Glutamate 5-semialdehyde + Orthophosphate + NADP+ <=> L-Glutamyl 5-phosphate + NADPH + H+ (R03313, EC 1.2.1.41). Catalysed by glutamate-5-semialdehyde dehydrogenase: proA (LIF_A0701).
Step 3: L-Glutamate 5-semialdehyde => (S)-1-Pyrroline-5-carboxylate. L-Glutamate 5-semialdehyde <=> (S)-1-Pyrroline-5-carboxylate + H2O (R03314). Non-enzymatic.
Step 4: (S)-1-Pyrroline-5-carboxylate => L-Proline. L-Proline + NADP+ <=> (S)-1-Pyrroline-5-carboxylate + NADPH + H+ (R01251, EC 1.5.1.2). Catalysed by pyrroline-5-carboxylate reductase: proC (LIF_A1189).

[Reaction sequence 12]
Step 1: Carbamoyl phosphate + L-Ornithine => L-Citrulline. Carbamoyl phosphate + L-Ornithine <=> Orthophosphate + L-Citrulline (R01398, EC 2.1.3.3). Catalysed by ornithine carbamoyltransferase: argF (LIF_A2314).
Step 2: L-Citrulline + L-Aspartate => N-(L-Arginino)succinate. ATP + L-Citrulline + L-Aspartate <=> AMP + Diphosphate + N-(L-Arginino)succinate (R01954, EC 6.3.4.5). Catalysed by argininosuccinate synthase: argG (LIF_A3320).
Step 3: N-(L-Arginino)succinate => L-Arginine + Fumarate. N-(L-Arginino)succinate <=> Fumarate + L-Arginine (R01086, EC 4.3.2.1). Catalysed by argininosuccinate lyase: argH (LIF_A1679).

[Reaction sequence 13]
Step 1: L-Serine => O-Acetyl-L-serine. L-Serine + Acetyl-CoA <=> O-Acetyl-L-serine + CoA (R00586, EC 2.3.1.30). Catalysed by serine O-acetyltransferase: cysE (LIF_A0055), cysE (LIF_A1464).
Step 2: O-Acetyl-L-serine + Hydrogen sulfide => L-Cysteine. O-Acetyl-L-serine + Hydrogen sulfide <=> L-Cysteine + Acetate (R00897, EC 2.5.1.47). Catalysed by cysteine synthase: cysK (LIF_A1391).

[Reaction sequence 14 (genes listed for only part of it)]
Step 1: L-Aspartate => 4-Phospho-L-aspartate. Reaction R00480 (lysC), as in step 1 of reaction sequence 2.
Step 2: 4-Phospho-L-aspartate => L-Aspartate 4-semialdehyde. Reaction R02291 (asd), as in step 2 of reaction sequence 2.
Step 3: L-Aspartate 4-semialdehyde => L-Homoserine. Reaction R01773 (thrA), as in step 3 of reaction sequence 5. Alternatively: Reaction R01775 (thrA), as in step 3 of reaction sequence 5.
Step 4: L-Homoserine => O-Succinyl-L-homoserine. Succinyl-CoA + L-Homoserine <=> CoA + O-Succinyl-L-homoserine (R01777, EC 2.3.1.46). Catalysed by homoserine O-acetyltransferase/O-succinyltransferase: met2 (LIF_A1667).
Step 5: O-Succinyl-L-homoserine => L-Cystathionine. O-Succinyl-L-homoserine + L-Cysteine <=> L-Cystathionine + Succinate (R03260, EC 2.5.1.48). Catalysed by cystathionine gamma-synthase: metC (LIF_A0102).
Step 6: From the product of step 3: L-Homoserine => O-Phospho-L-homoserine. Reaction R01771 (thrB), as in step 4 of reaction sequence 5.
Step 7: O-Phospho-L-homoserine => L-Cystathionine. Reaction R13363. No gene is listed for this step.
Step 8: L-Cystathionine => L-Homocysteine. Reaction R01286. No gene is listed for this step.
Step 9: L-Homocysteine => L-Methionine. 5-Methyltetrahydrofolate + L-Homocysteine <=> Tetrahydrofolate + L-Methionine (R00946, EC 2.1.1.13). Catalysed by 5-methyltetrahydrofolate--homocysteine methyltransferase: metH (LIF_B087).

[Reaction sequence 15 (genes listed for only part of it)]
Step 1: 5-Phospho-alpha-D-ribose 1-diphosphate => 1-(5-Phospho-D-ribosyl)-ATP. 1-(5-Phospho-D-ribosyl)-ATP + Diphosphate <=> ATP + 5-Phospho-alpha-D-ribose 1-diphosphate (R01071, EC 2.4.2.17). Catalysed by ATP phosphoribosyltransferase: hisG (LIF_A1025); ATP phosphoribosyltransferase regulatory subunit: LIF_A0902.
Step 2: 1-(5-Phospho-D-ribosyl)-ATP => Phosphoribosyl-AMP. 1-(5-Phospho-D-ribosyl)-ATP + H2O <=> Phosphoribosyl-AMP + Diphosphate (R04035, EC 3.6.1.31). Catalysed by phosphoribosyl-ATP pyrophosphohydrolase: hisI (LIF_B063).
Step 3: Phosphoribosyl-AMP => 5-(5-Phospho-D-ribosylaminoformimino)-1-(5-phosphoribosyl)-imidazole-4-carboxamide. Phosphoribosyl-AMP + H2O <=> 5-(5-Phospho-D-ribosylaminoformimino)-1-(5-phosphoribosyl)-imidazole-4-carboxamide (R04037, EC 3.5.4.19). Catalysed by phosphoribosyl-AMP cyclohydrolase: hisI (LIF_A0454).
Step 4: 5-(5-Phospho-D-ribosylaminoformimino)-1-(5-phosphoribosyl)-imidazole-4-carboxamide <=> N-(5'-Phospho-D-1'-ribulosylformimino)-5-amino-1-(5''-phospho-D-ribosyl)-4-imidazolecarboxamide (R04640, EC 5.3.1.16). Catalysed by phosphoribosylformimino-5-aminoimidazole carboxamide ribotide isomerase: hisA (LIF_A0114).
Step 5: N-(5'-Phospho-D-1'-ribulosylformimino)-5-amino-1-(5''-phospho-D-ribosyl)-4-imidazolecarboxamide => D-erythro-1-(Imidazol-4-yl)glycerol 3-phosphate. N-(5'-Phospho-D-1'-ribulosylformimino)-5-amino-1-(5''-phospho-D-ribosyl)-4-imidazolecarboxamide + L-Glutamine <=> D-erythro-1-(Imidazol-4-yl)glycerol 3-phosphate + 1-(5'-Phosphoribosyl)-5-amino-4-imidazolecarboxamide + L-Glutamate (R04558, EC 4.3.2.10). Catalysed by imidazole glycerol-phosphate synthase subunit HisF: hisF (LIF_A2051); imidazole glycerol-phosphate synthase subunit HisH: hisH (LIF_A0113).
Step 6: D-erythro-1-(Imidazol-4-yl)glycerol 3-phosphate => 3-(Imidazol-4-yl)-2-oxopropyl phosphate. D-erythro-1-(Imidazol-4-yl)glycerol 3-phosphate <=> 3-(Imidazol-4-yl)-2-oxopropyl phosphate + H2O (R03457, EC 4.2.1.19). Catalysed by imidazoleglycerol-phosphate dehydratase: hisB (LIF_A0112).
Step 7: 3-(Imidazol-4-yl)-2-oxopropyl phosphate => L-Histidinol phosphate. L-Histidinol phosphate + 2-Oxoglutarate <=> 3-(Imidazol-4-yl)-2-oxopropyl phosphate + L-Glutamate (R03243, EC 2.6.1.9). Catalysed by histidinol-phosphate aminotransferase: hisC (LIF_A0957).
Step 8: L-Histidinol phosphate => L-Histidinol. Reaction R03013. No gene is listed for this step.
Step 9: L-Histidinol => L-Histidinal. L-Histidinol + NAD+ <=> L-Histidinal + NADH + H+ (R03012, EC 1.1.1.23). Catalysed by histidinol dehydrogenase: hisD (LIF_A2060).
Step 10: L-Histidinal => L-Histidine. L-Histidinal + H2O + NAD+ <=> L-Histidine + NADH + H+ (R01163, EC 1.1.1.23). Catalysed by histidinol dehydrogenase: hisD.

[Reaction sequence 16 (genes listed for only part of it)]
Step 1: Phosphoenolpyruvate + D-Erythrose 4-phosphate => 2-Dehydro-3-deoxy-D-arabino-heptonate 7-phosphate. Phosphoenolpyruvate + D-Erythrose 4-phosphate + H2O <=> 2-Dehydro-3-deoxy-D-arabino-heptonate 7-phosphate + Orthophosphate (R01826, EC 2.5.1.54). Catalysed by 3-deoxy-7-phosphoheptulonate synthase: LIF_A3162.
Step 2: 2-Dehydro-3-deoxy-D-arabino-heptonate 7-phosphate => 3-Dehydroquinate. 2-Dehydro-3-deoxy-D-arabino-heptonate 7-phosphate <=> 3-Dehydroquinate + Orthophosphate (R03083, EC 4.2.3.4). Catalysed by 3-dehydroquinate synthase: aroB (LIF_B069).
Step 3: 3-Dehydroquinate => 3-Dehydroshikimate. 3-Dehydroquinate <=> 3-Dehydroshikimate + H2O (R03084, EC 4.2.1.10). Catalysed by 3-dehydroquinate dehydratase I: aroD (LIF_A0039).
Step 4: 3-Dehydroshikimate => Shikimate. Reaction R02413. No gene is listed for this step.
Step 5: Shikimate => Shikimate 3-phosphate. ATP + Shikimate <=> ADP + Shikimate 3-phosphate (R02412, EC 2.7.1.71). Catalysed by shikimate kinase: aroK (LIF_B101).
Step 6: Shikimate 3-phosphate => 5-O-(1-Carboxyvinyl)-3-phosphoshikimate. Phosphoenolpyruvate + Shikimate 3-phosphate <=> Orthophosphate + 5-O-(1-Carboxyvinyl)-3-phosphoshikimate (R03460, EC 2.5.1.19). Catalysed by 3-phosphoshikimate 1-carboxyvinyltransferase: aroA (LIF_A1021).
Step 7: 5-O-(1-Carboxyvinyl)-3-phosphoshikimate => Chorismate. 5-O-(1-Carboxyvinyl)-3-phosphoshikimate <=> Chorismate + Orthophosphate (R01714, EC 4.2.3.5). Catalysed by chorismate synthase: aroC (LIF_A0141).

[Reaction sequence 17]
Step 1: Chorismate <=> Prephenate (R01715, EC 5.4.99.5). Catalysed by chorismate mutase / prephenate dehydratase: pheA (LIF_A1019).
Step 2: Prephenate => 3-(4-Hydroxyphenyl)pyruvate. Prephenate + NAD+ <=> 3-(4-Hydroxyphenyl)pyruvate + CO2 + NADH + H+ (R01728, EC 1.3.1.12). Catalysed by prephenate dehydrogenase: tyrA (LIF_A1020).
Step 3: 3-(4-Hydroxyphenyl)pyruvate => L-Tyrosine. L-Tyrosine + 2-Oxoglutarate <=> 3-(4-Hydroxyphenyl)pyruvate + L-Glutamate (R00734, EC 2.6.1.1, 2.6.1.9). Catalysed by aspartate aminotransferase: LIF_A1730; histidinol-phosphate aminotransferase: hisC.

[Further reactions]
N-Succinyl-2-L-amino-6-oxoheptanedioate => N-Succinyl-LL-2,6-diaminoheptanedioate. N-Succinyl-LL-2,6-diaminoheptanedioate + 2-Oxoglutarate <=> N-Succinyl-2-L-amino-6-oxoheptanedioate + L-Glutamate (R04475, EC 2.6.1.17). Catalysed by acetylornithine/N-succinyldiaminopimelate aminotransferase: argD.
L-Methionine => S-Adenosyl-L-methionine. Orthophosphate + Diphosphate + S-Adenosyl-L-methionine <=> ATP + L-Methionine + H2O (R00177, EC 2.5.1.6). Catalysed by S-adenosylmethionine synthetase: metK (LIF_A2156).
D-Fructose 6-phosphate <=> D-Fructose 1,6-bisphosphate. ATP + D-Fructose 6-phosphate <=> ADP + D-Fructose 1,6-bisphosphate (R00756, EC 2.7.1.11). Catalysed by 6-phosphofructokinase 1: pfkA (LIF_B090).
D-Fructose 1,6-bisphosphate <=> D-Glyceraldehyde 3-phosphate. D-Fructose 1,6-bisphosphate <=> Glycerone phosphate + D-Glyceraldehyde 3-phosphate (R01068, EC 4.1.2.13). Catalysed by fructose-bisphosphate aldolase, class I: fbaB (LIF_A1233).
Prephenate => Phenylpyruvate. Prephenate <=> Phenylpyruvate + H2O + CO2 (R01373, EC 4.2.1.51). Catalysed by chorismate mutase / prephenate dehydratase: pheA.
Phenylpyruvate => L-Phenylalanine. L-Phenylalanine + 2-Oxoglutarate <=> Phenylpyruvate + L-Glutamate (R00694, EC 2.6.1.1, 2.6.1.9). Catalysed by aspartate aminotransferase: LIF_A1730; histidinol-phosphate aminotransferase: hisC.
L-Arogenate => L-Phenylalanine. L-Arogenate <=> L-Phenylalanine + H2O + CO2 (R00691, EC 4.2.1.51). Catalysed by chorismate mutase / prephenate dehydratase: pheA.
D-Ribose 5-phosphate => 5-Phospho-alpha-D-ribose 1-diphosphate. ATP + D-Ribose 5-phosphate <=> AMP + 5-Phospho-alpha-D-ribose 1-diphosphate (R01049, EC 2.7.6.1). Catalysed by ribose-phosphate pyrophosphokinase: prsA (LIF_A3058).
3-Methyl-2-oxobutanoic acid => alpha-Isopropylmalate. alpha-Isopropylmalate + CoA <=> Acetyl-CoA + 3-Methyl-2-oxobutanoic acid + H2O (R01213, EC 2.3.3.13). Catalysed by 2-isopropylmalate synthase: leuA (LIF_A0401), leuA (LIF_A1795).
alpha-Isopropylmalate => (2R,3S)-3-Isopropylmalate. (2R,3S)-3-Isopropylmalate <=> alpha-Isopropylmalate (R10170, EC 4.2.1.33). Catalysed by 3-isopropylmalate/(R)-2-methylmalate dehydratase large subunit: leuC; 3-isopropylmalate/(R)-2-methylmalate dehydratase small subunit: leuD.
(2R,3S)-3-Isopropylmalate => 4-Methyl-2-oxopentanoate. (2R,3S)-3-Isopropylmalate + NAD+ <=> 4-Methyl-2-oxopentanoate + CO2 + NADH + H+ (R10052, EC 1.1.1.85). Catalysed by 3-isopropylmalate dehydrogenase: leuB.
L-Aspartate <=> Oxaloacetate. L-Aspartate + 2-Oxoglutarate <=> Oxaloacetate + L-Glutamate (R00355, EC 2.6.1.1). Catalysed by aspartate aminotransferase: LIF_A1730.
L-Glutamate => L-Glutamine. ATP + L-Glutamate + Ammonia <=> ADP + Orthophosphate + L-Glutamine (R00253, EC 6.3.1.2). Catalysed by glutamine synthetase: glnA (LIF_A1058).
L-Glutamine => L-Glutamate. 2 L-Glutamate + NADP+ <=> L-Glutamine + 2-Oxoglutarate + NADPH + H+ (R00114, EC 1.4.1.13). Catalysed by glutamate synthase (NADPH) large chain: LIF_A0777.
Glycine <=> L-Serine. 5,10-Methylenetetrahydrofolate + Glycine + H2O <=> Tetrahydrofolate + L-Serine (R00945, EC 2.1.2.1). Catalysed by glycine hydroxymethyltransferase: glyA (LIF_A1127).
2-Oxoglutarate <=> L-Glutamate. L-Alanine + 2-Oxoglutarate <=> Pyruvate + L-Glutamate (R00258, EC 2.6.1.2). Catalysed by alanine-synthesizing transaminase: LIF_A2468.
(S)-1-Pyrroline-5-carboxylate => L-Proline. L-Proline + NAD+ <=> (S)-1-Pyrroline-5-carboxylate + NADH + H+ (R01248, EC 1.5.1.2). Catalysed by pyrroline-5-carboxylate reductase: proC.
O-Phospho-L-serine => L-Cysteine. O-Phospho-L-serine + Hydrogen sulfide <=> L-Cysteine + Orthophosphate (R07274, EC 2.5.1.47). Catalysed by cysteine synthase: cysK.
L-Histidinol => L-Histidine. L-Histidinol + 2 NAD+ + H2O <=> L-Histidine + 2 NADH + 2 H+ (R01158, EC 1.1.1.23). Catalysed by histidinol dehydrogenase: hisD.
L-Leucine <=> 4-Methyl-2-oxopentanoate. L-Leucine + 2-Oxoglutarate <=> 4-Methyl-2-oxopentanoate + L-Glutamate (R01090, EC 2.6.1.42). Catalysed by branched-chain amino acid aminotransferase: ilvE.

The pathway described above: Biosynthesis of amino acids - Leptospira interrogans serovar Lai IPAV
KEGG pathway lie01230
Class: Pathway map

[Modules complete in this genome]
Lysine biosynthesis, DAP aminotransferase pathway, aspartate => lysine (M00527)
Valine/isoleucine biosynthesis, pyruvate => valine / 2-oxobutanoate => isoleucine (M00019)
Serine biosynthesis, glycerate-3P => serine (M00020)
Cysteine biosynthesis, serine => cysteine (M00021)
Tryptophan biosynthesis, chorismate => tryptophan (M00023)
Ornithine biosynthesis, glutamate => ornithine (M00028)
Citrate cycle, first carbon oxidation, oxaloacetate => 2-oxoglutarate (M00010)
Glycolysis, core module involving three-carbon compounds (M00002)
PRPP biosynthesis, ribose-5P => PRPP (M00005)
Pentose phosphate pathway, non-oxidative phase, fructose-6P => ribose-5P (M00007)
Proline biosynthesis, glutamate => proline (M00015)
Threonine biosynthesis, aspartate => homoserine => threonine (M00018)
Isoleucine biosynthesis, pyruvate => 2-oxobutanoate (M00535)
Leucine biosynthesis, 2-oxoisovalerate => 2-oxoisocaproate (M00432)
Arginine biosynthesis, ornithine => arginine (M00844)
